Sulfur metabolism in Clostridium beijerinckii
Subsystem of all_models_refined (auz107/DS_Lab), a genome-scale metabolic model of Clostridium beijerinckii. It holds 3 reactions and 4 genes.

reaction | equation | compartment | EC | gene rule | PMID
ADSR | amp + fad + 2 h + so3 <-> aps + fadh2 | cytosol | - | Cbei_4189 | -
HSFOR | 3 fdxrd + 8 h + so3 -> 3 fdxox + 3 h2o + h2s | cytosol | - | Cbei_3024 | -
Sulfate adenyltransferase | atp + gtp + h2o + so4 -> aps + gdp + pi + ppi | cytosol | 2.7.7.4 | Cbei_4186 or Cbei_4187 | -